Path2Models BMID000000140950: Ethylbenzene degradation
Organism: Blastococcus saxobsidens (strain DD2)
1 reaction and 1 gene.
The model assigns no subsystems; reactions are grouped by the KEGG pathway of their KEGG reaction, so a group may be only a fragment of its pathway. Arrows are two-way because the pipeline did not curate directions.

reaction | equation | compartment | EC | gene rule | PMID
MNXR16109_i: R05440 | H(+) + NADH(2-) + ethylbenzene + dioxygen <-> cis-1,2-dihydro-3-ethylcatechol + NAD(+) | intracellular | 1.14.12.- | BLASA_3219 | -